SRR9206196.asm1 (Gibbons-Lab/2021_microbiome_course_data): Cofactor and Prosthetic Group Metabolism
Organism: an organism or community that the file does not name
15 reactions and 19 genes.
The model file names no subsystems; reactions are grouped by the subsystem or pathway that their identifiers have in BiGG, VMH, KEGG or MetaCyc, so a group may be only a fragment of its pathway.

reaction | equation | compartment | EC | gene rule | PMID
GTP cyclohydrolase II | GTP + 3 H2O → 2 5 Diamino 6 hydroxy 4 5 phosphoribosylamino pyrimidine + Formate + 2 H+ + Diphosphate | cytosol | - | k141_324_144 | -
ATP:GTP 3'-diphosphotransferase | ATP + GTP → AMP + Guanosine 3'-diphosphate 5'-triphosphate + H+ | cytosol | 2.7.6.5 | k141_324_195 | -
Nicotinamide ribonucleotide phosphohydrolase | H2O + NMN → Phosphate + N Ribosylnicotinamide | cytosol | - | k141_251_344 | -
Purine-nucleoside phosphorylase | Phosphate + N Ribosylnicotinamide ⇌ Nicotinamide + Alpha-D-Ribose 1-phosphate + H+ | cytosol | - | k141_324_23 | -
Nucleotide phosphatase | Nicotinate D-ribonucleoside + Phosphate ⇌ Nicotinate + Alpha-D-Ribose 1-phosphate + H+ | cytosol | - | k141_324_23 | -
Pantothenate synthase | Beta-Alanine + ATP + (R)-Pantoate → AMP + (R)-Pantothenate + Diphosphate + H+ | cytosol | - | k141_85_13 | -
Phosphopantothenate-cysteine ligase | D-4'-Phosphopantothenate + CTP + L-Cysteine → N-((R)-4-Phosphopantothenoyl)-L-cysteine + CMP + Diphosphate + H+ | cytosol | - | k141_251_393 | -
Riboflavin synthase | 4-(1-D-Ribitylamino)-5-aminouracil + 3,4-dihydroxy-2-butanone 4-phosphate → 6,7-Dimethyl-8-(1-D-ribityl)lumazine + 2 H2O + Phosphate | cytosol | - | k141_251_307 | -
Staphyloferrin A Mediated Iron Acquisition | Fe2+ + Staphyloferrin A ⇌ Iron bound extracellular staphyloferrin A | extracellular space | - | k141_251_354 | -
Staphyloferrin B Mediated Iron Acquisition | Fe2+ + Staphyloferrin B ⇌ Iron bound extracellular staphyloferrin B | extracellular space | - | k141_251_354 | -
Superoxide dismutase | 2 Superoxide anion + 2 H+ → Hydrogen peroxide + O2 | cytosol | - | k141_251_436 | -
Hydrogen peroxide reductase (thioredoxin) | Hydrogen peroxide + Reduced thioredoxin → 2 H2O + Oxidized thioredoxin | cytosol | 1.11.1.15, 1.11.1.16 | k141_251_121 or k141_324_152 or k141_324_36 or (k141_181_197 and k141_251_121) or (k141_251_121 and k141_324_36) or (k141_324_152 and k141_324_36) or (k141_324_192 and k141_324_36) or (k141_251_120 and k141_251_121 and k141_324_36) | -
Glycine-cleavage complex | GcvH N6-(lipoyl)lysine + Glycine + H+ → CO2 + S-Aminomethyldihydrolipoylprotein (gcvH) | cytosol | - | k141_251_342 and k141_251_403 | -
Glycine cleavage complex | S-Aminomethyldihydrolipoylprotein (gcvH) + 5,6,7,8-Tetrahydrofolate → Dihydrolipolprotein (gcvH) + 5,10-Methylenetetrahydrofolate + Ammonium | cytosol | - | k141_251_403 and k141_28_18 | -
Glycine-cleavage complex | Dihydrolipolprotein (gcvH) + NAD+ ⇌ GcvH N6-(lipoyl)lysine + H+ + NADH | cytosol | - | k141_251_403 and k141_324_171 | -

Genes: k141_251_342, k141_251_403, k141_28_18, k141_324_171, k141_324_144, k141_324_195, k141_251_344, k141_324_23, k141_85_13, k141_251_393, k141_251_307, k141_251_354, k141_251_436, k141_251_121, k141_324_152, k141_324_36, k141_181_197, k141_324_192, k141_251_120